Pool reactions in Homo sapiens
Subsystem of blankName (saracardoso/Metabolic_Models), a genome-scale metabolic model of Homo sapiens. It holds 25 reactions and 19 genes.

- 1-acylglycerol-VLDL pool + H2O → glycerol + fatty acid-VLDL pool in the cytosol. MAR00010 (EC 3.1.1.23), encoded by MGLL or ABHD12 or ABHD6. KEGG R01351. Closed in the default model.
- 0.5 fatty acid-chylomicron pool + 0.5 fatty acid-VLDL pool → fatty acid-uptake pool in the extracellular. MAR00011, no gene assigned. Closed in the default model.
- fatty acid-uptake pool → 0.0001 (10Z)-heptadecenoic acid + 0.0001 (11Z,14Z)-eicosadienoic acid + 0.0001 (11Z,14Z,17Z)-eicosatrienoic acid + 0.0001 (13Z)-eicosenoic acid + 0.0001 (13Z)-octadecenoic acid + 0.0001 (13Z,16Z)-docosadienoic acid + 0.0001 (4Z,7Z,10Z,13Z,16Z)-DPA + 0.0001 (6Z,9Z)-octadecadienoic acid + 0.0001 (6Z,9Z,12Z,15Z,18Z)-TPA + 0.0001 (6Z,9Z,12Z,15Z,18Z,21Z)-THA + 0.0001 (7Z)-octadecenoic acid + 0.0001 (7Z)-tetradecenoic acid + 0.0001 (9E)-tetradecenoic acid + 0.0001 (9Z,12Z,15Z,18Z)-TTA + 0.0001 (9Z,12Z,15Z,18Z,21Z)-TPA + 0.0001 10,13,16,19-docosatetraenoic acid + 0.0001 10,13,16-docosatriynoic acid + 0.0001 12,15,18,21-tetracosatetraenoic acid + 0.0001 13,16,19-docosatrienoic acid + 0.0001 7-palmitoleic acid + 0.0001 8,11-eicosadienoic acid + 0.0001 9-eicosenoic acid + 0.0001 9-heptadecylenic acid + 0.0001 adrenic acid + 0.0082 arachidonate + 0.0001 behenic acid + 0.0001 cerotic acid + 0.0001 cis-cetoleic acid + 0.0001 cis-erucic acid + 0.0001 cis-gondoic acid + 0.0001 cis-vaccenic acid + 0.0041 DHA + 0.002 dihomo-gamma-linolenate + 0.0001 DPA + 0.0001 eicosanoate + 0.0001 elaidate + 0.001 EPA + 0.0001 gamma-linolenate + 0.0001 henicosanoic acid + 0.0001 lauric acid + 0.0001 lignocerate + 0.1535 linoleate + 0.0092 linolenate + 0.0001 margaric acid + 0.0001 mead acid + 0.0338 myristic acid + 0.0001 nervonic acid + 0.0001 nonadecylic acid + 0.3837 oleate + 0.0001 omega-3-arachidonic acid + 0.3015 palmitate + 0.0522 palmitolate + 0.0001 pentadecylic acid + 0.0001 physeteric acid + 0.046 stearate + 0.0001 stearidonic acid + 0.0001 tricosanoic acid + 0.0001 tridecylic acid + 0.0001 ximenic acid in the extracellular. MAR00012, no gene assigned. Closed in the default model.
- HDL → 20 cholesterol + 160 cholesterol-ester pool + HDL remnant in the extracellular. MAR00013 (EC 3.1.1.34), encoded by LPL. Closed in the default model.
- LDL → 680 cholesterol + 1515 cholesterol-ester pool + LDL remnant in the extracellular. MAR00014 (EC 3.1.1.34), encoded by LPL. Closed in the default model.
- 2 bile-PC pool + PC-LD pool + PE-LD pool → phospholipids extracellular pool in the extracellular. MAR00477, no gene assigned. Closed in the default model.
- 4(R)-hydroxy-dodec-(6Z)-enoate + CoA → (2E)-dodecenoyl-CoA + H+ + O2 in the mitochondria. MAR01185, no gene assigned.
- 4(S)-hydroxy-dodec-(6Z)-enoate + CoA → (2E)-dodecenoyl-CoA + H+ + O2 in the mitochondria. MAR01227, no gene assigned.
- HDL remnant → 2 apoA1 + 30 H+ + 90 PC-LD pool + 25 PE-LD pool + 30 PS-LD pool + 75 SM pool in the lysosome. MAR05233, no gene assigned. Closed in the default model.
- 2 apoA1 + 20 cholesterol + 160 cholesterol-ester pool + 30 H+ + 90 PC-LD pool + 25 PE-LD pool + 30 PS-LD pool + 75 SM pool → HDL in the endoplasmic reticulum. MAR05234, no gene assigned.
- LDL remnant → 25 2-lysolecithin pool + apoB100 + 110 CDP-diacylglycerol-LD-PI pool + 220 H+ + 425 PC-LD pool + 30 PE-LD pool + 160 SM pool in the lysosome. MAR05238, no gene assigned.
- 25 2-lysolecithin pool + apoB100 + 110 CDP-diacylglycerol-LD-PI pool + 680 cholesterol + 1515 cholesterol-ester pool + 220 H+ + 425 PC-LD pool + 30 PE-LD pool + 160 SM pool → LDL in the endoplasmic reticulum. MAR05239, no gene assigned. Closed in the default model.
- VLDL remnant → 165 2-lysolecithin pool + apoB100 + 7 apoE + 500 cholesterol + 1645 cholesterol-ester pool + H+ + 2165 PC-LD pool + 185 PE-LD pool + PI pool + 755 SM pool in the lysosome. MAR05243, no gene assigned.
- cholesterol-ester pool ⇌ 0.0004 cholesterol-ester-10,13,16,19-docosa + 0.0004 cholesterol-ester-10,13,16-docosa + 0.0004 cholesterol-ester-10-hepta + 0.0004 cholesterol-ester-11,14,17-eico + 0.0004 cholesterol-ester-11,14-eicosa + 0.0004 cholesterol-ester-11-docose + 0.0004 cholesterol-ester-11-eico + 0.0004 cholesterol-ester-12,15,18,21-tetracosa + 0.0004 cholesterol-ester-13,16,19-doco + 0.0004 cholesterol-ester-13,16-docosa + 0.0004 cholesterol-ester-13-docose + 0.0004 cholesterol-ester-13-eicose + 0.0004 cholesterol-ester-13-octade + 0.0004 cholesterol-ester-15-tetra + 0.0278 cholesterol-ester-4,7,10,13,16,19-doco + 0.0038 cholesterol-ester-4,7,10,13,16-docosa + 0.0116 cholesterol-ester-5,8,11,14,17-eico + 0.0004 cholesterol-ester-5,8,11-eico + 0.0004 cholesterol-ester-5-tetra + 0.0004 cholesterol-ester-6,9,12,15,18,21-tetra + 0.0004 cholesterol-ester-6,9,12,15,18-tetraco + 0.0025 cholesterol-ester-6,9,12,15-octa + 0.0004 cholesterol-ester-6,9-octa + 0.0059 cholesterol-ester-7,10,13,16,19-docosa + 0.0014 cholesterol-ester-7,10,13,16-docosa + 0.0004 cholesterol-ester-7-hexa + 0.0004 cholesterol-ester-7-octade + 0.0004 cholesterol-ester-7-tetrade + 0.0115 cholesterol-ester-8,11,14,17-eico + 0.0004 cholesterol-ester-8,11-eico + 0.0004 cholesterol-ester-9,12,15,18,21-tetra + 0.0004 cholesterol-ester-9,12,15,18-tetraco + 0.0004 cholesterol-ester-9-eicose + 0.0004 cholesterol-ester-9-heptade + 0.0004 cholesterol-ester-9-octa + 0.0004 cholesterol-ester-9-tetrade + 0.1083 cholesterol-ester-arach + 0.025 cholesterol-ester-cis-vac + 0.0215 cholesterol-ester-dihomo-gamma + 0.0004 cholesterol-ester-docosa + 0.0004 cholesterol-ester-eico + 0.0029 cholesterol-ester-gamma-lin + 0.0004 cholesterol-ester-heneico + 0.0004 cholesterol-ester-hepta + 0.0004 cholesterol-ester-hexacosa + 0.0004 cholesterol-ester-hexecose + 0.0004 cholesterol-ester-laur + 0.1915 cholesterol-ester-lin + 0.0084 cholesterol-ester-linolen + 0.0133 cholesterol-ester-myrist + 0.0004 cholesterol-ester-nanode + 0.1545 cholesterol-ester-ol + 0.222 cholesterol-ester-palm + 0.0219 cholesterol-ester-palmn + 0.0004 cholesterol-ester-penta + 0.1498 cholesterol-ester-stea + 0.0004 cholesterol-ester-tetraco + 0.0004 cholesterol-ester-trico + 0.0004 cholesterol-ester-tridec in the lysosome. cholesterol-ester pool formation and breakdown, no gene assigned.
- 165 2-lysolecithin pool + apoB100 + 7 apoE + 500 cholesterol + 1645 cholesterol-ester pool + H+ + 2165 PC-LD pool + 185 PE-LD pool + PI pool + 755 SM pool + 10385 TAG-VLDL pool → VLDL in the endoplasmic reticulum. MAR05244, no gene assigned. Closed in the default model.
- chylomicron remnant → 2-lysolecithin pool + apoB48 + apoE + 2 cholesterol + 3 cholesterol-ester pool + 2 H+ + PC-LD pool + PE-LD pool + PI pool + PS-LD pool + SM pool + 90 TAG-chylomicron pool in the lysosome. MAR05247, no gene assigned.
- TAG-extraction → 0.5 TAG-chylomicron pool + 0.5 TAG-VLDL pool in the extracellular. MAR09022, no gene assigned.
- 1-acylglycerol-3P pool ⇌ 0.0004 1-acylglycerol-3P-10,13,16,19-doco + 0.0004 1-acylglycerol-3P-10,13,16-docosa + 0.0004 1-acylglycerol-3P-10-heptade + 0.0004 1-acylglycerol-3P-11,14,17-eico + 0.0004 1-acylglycerol-3P-11,14-eicosa + 0.0004 1-acylglycerol-3P-11-docose + 0.0004 1-acylglycerol-3P-11-eico + 0.0004 1-acylglycerol-3P-12,15,18,21-tetra + 0.0004 1-acylglycerol-3P-13,16,19-doco + 0.0004 1-acylglycerol-3P-13,16-docosa + 0.0004 1-acylglycerol-3P-13-docose + 0.0004 1-acylglycerol-3P-13-eicose + 0.0004 1-acylglycerol-3P-13-octade + 0.0004 1-acylglycerol-3P-15-tetra + 0.0278 1-acylglycerol-3P-4,7,10,13,16,19-doco + 0.0038 1-acylglycerol-3P-4,7,10,13,16-docosa + 0.0116 1-acylglycerol-3P-5,8,11,14,17-eico + 0.0004 1-acylglycerol-3P-5,8,11-eico + 0.0004 1-acylglycerol-3P-5-tetrade + 0.0004 1-acylglycerol-3P-6,9,12,15,18,21-tetra + 0.0004 1-acylglycerol-3P-6,9,12,15,18-tetraco + 0.0025 1-acylglycerol-3P-6,9,12,15-octa + 0.0004 1-acylglycerol-3P-6,9-octa + 0.0059 1-acylglycerol-3P-7,10,13,16,19-docosa + 0.0014 1-acylglycerol-3P-7,10,13,16-docosa + 0.0004 1-acylglycerol-3P-7-hexade + 0.0004 1-acylglycerol-3P-7-octade + 0.0004 1-acylglycerol-3P-7-tetrade + 0.0115 1-acylglycerol-3P-8,11,14,17-eico + 0.0004 1-acylglycerol-3P-8,11-eico + 0.0004 1-acylglycerol-3P-9,12,15,18,21-tetra + 0.0004 1-acylglycerol-3P-9,12,15,18-tetraco + 0.0004 1-acylglycerol-3P-9-eicose + 0.0004 1-acylglycerol-3P-9-heptade + 0.0004 1-acylglycerol-3P-9-octade + 0.0004 1-acylglycerol-3P-9-tetrade + 0.1083 1-acylglycerol-3P-arach + 0.025 1-acylglycerol-3P-cis-vac + 0.0215 1-acylglycerol-3P-dihomo-gamma + 0.0004 1-acylglycerol-3P-docosa + 0.0004 1-acylglycerol-3P-eico + 0.0029 1-acylglycerol-3P-gamma-lin + 0.0004 1-acylglycerol-3P-heneico + 0.0004 1-acylglycerol-3P-heptade + 0.0004 1-acylglycerol-3P-hexacosa + 0.0004 1-acylglycerol-3P-hexecose + 0.0004 1-acylglycerol-3P-laur + 0.1915 1-acylglycerol-3P-lin + 0.0084 1-acylglycerol-3P-linolen + 0.0133 1-acylglycerol-3P-myrist + 0.0004 1-acylglycerol-3P-nanode + 0.1545 1-acylglycerol-3P-ol + 0.222 1-acylglycerol-3P-palm + 0.0219 1-acylglycerol-3P-palmn + 0.0004 1-acylglycerol-3P-pentade + 0.1498 1-acylglycerol-3P-stea + 0.0004 1-acylglycerol-3P-tetraco + 0.0004 1-acylglycerol-3P-trico + 0.0004 1-acylglycerol-3P-tridec in the cytosol. 1-acylglycerol-3-phosphate pool formation and breakdown, no gene assigned.
- 0.0001 1-acylglycerol-3P-10,13,16,19-doco + 0.0001 1-acylglycerol-3P-10,13,16-docosa + 0.0001 1-acylglycerol-3P-10-heptade + 0.0001 1-acylglycerol-3P-11,14,17-eico + 0.0001 1-acylglycerol-3P-11,14-eicosa + 0.0001 1-acylglycerol-3P-11-docose + 0.0001 1-acylglycerol-3P-11-eico + 0.0001 1-acylglycerol-3P-12,15,18,21-tetra + 0.0001 1-acylglycerol-3P-13,16,19-doco + 0.0001 1-acylglycerol-3P-13,16-docosa + 0.0001 1-acylglycerol-3P-13-docose + 0.0001 1-acylglycerol-3P-13-eicose + 0.0001 1-acylglycerol-3P-13-octade + 0.0001 1-acylglycerol-3P-15-tetra + 0.0081 1-acylglycerol-3P-4,7,10,13,16,19-doco + 0.0016 1-acylglycerol-3P-4,7,10,13,16-docosa + 0.0003 1-acylglycerol-3P-5,8,11,14,17-eico + 0.0001 1-acylglycerol-3P-5,8,11-eico + 0.0001 1-acylglycerol-3P-5-tetrade + 0.0001 1-acylglycerol-3P-6,9,12,15,18,21-tetra + 0.0001 1-acylglycerol-3P-6,9,12,15,18-tetraco + 0.0025 1-acylglycerol-3P-6,9,12,15-octa + 0.0001 1-acylglycerol-3P-6,9-octa + 0.0018 1-acylglycerol-3P-7,10,13,16,19-docosa + 0.0032 1-acylglycerol-3P-7,10,13,16-docosa + 0.0229 1-acylglycerol-3P-7-hexade + 0.0001 1-acylglycerol-3P-7-octade + 0.0001 1-acylglycerol-3P-7-tetrade + 0.0001 1-acylglycerol-3P-8,11,14,17-eico + 0.0001 1-acylglycerol-3P-8,11-eico + 0.0001 1-acylglycerol-3P-9,12,15,18,21-tetra + 0.0001 1-acylglycerol-3P-9,12,15,18-tetraco + 0.0001 1-acylglycerol-3P-9-eicose + 0.0001 1-acylglycerol-3P-9-heptade + 0.0001 1-acylglycerol-3P-9-octade + 0.0001 1-acylglycerol-3P-9-tetrade + 0.0521 1-acylglycerol-3P-arach + 0.0217 1-acylglycerol-3P-cis-vac + 0.0023 1-acylglycerol-3P-dihomo-gamma + 0.0001 1-acylglycerol-3P-docosa + 0.0001 1-acylglycerol-3P-eico + 0.003 1-acylglycerol-3P-gamma-lin + 0.0001 1-acylglycerol-3P-heneico + 0.0001 1-acylglycerol-3P-heptade + 0.0001 1-acylglycerol-3P-hexacosa + 0.0001 1-acylglycerol-3P-hexecose + 0.0001 1-acylglycerol-3P-laur + 0.281 1-acylglycerol-3P-lin + 0.0119 1-acylglycerol-3P-linolen + 0.0024 1-acylglycerol-3P-myrist + 0.0001 1-acylglycerol-3P-nanode + 0.4226 1-acylglycerol-3P-ol + 0.12 1-acylglycerol-3P-palm + 0.0001 1-acylglycerol-3P-palmn + 0.0001 1-acylglycerol-3P-pentade + 0.0384 1-acylglycerol-3P-stea + 0.0001 1-acylglycerol-3P-tetraco + 0.0001 1-acylglycerol-3P-trico + 0.0001 1-acylglycerol-3P-tridec → 1-acylglycerol-3P-bile-PC pool in the cytosol. MAR00561, no gene assigned. PMID 3111757.
- acyl-CoA pool → 0.0004 (10Z)-heptadecenoyl-CoA + 0.0004 (11Z)-docosenoyl-CoA + 0.0004 (11Z)-eicosenoyl-CoA + 0.0004 (11Z,14Z)-eicosadienoyl-CoA + 0.0004 (11Z,14Z,17Z)-eicosatrienoyl-CoA + 0.0004 (13Z)-docosenoyl-CoA + 0.0004 (13Z)-eicosenoyl-CoA + 0.0004 (13Z)-octadecenoyl-CoA + 0.0004 (13Z,16Z)-docosadienoyl-CoA + 0.0004 (15Z)-tetracosenoyl-CoA + 0.0038 (4Z,7Z,10Z,13Z,16Z)-docosapentaenoyl-CoA + 0.0278 (4Z,7Z,10Z,13Z,16Z,19Z)-docosahexaenoyl-CoA + 0.0004 (5Z,8Z,11Z)-eicosatrienoyl-CoA + 0.0116 (5Z,8Z,11Z,14Z,17Z)-eicosapentaenoyl-CoA + 0.0004 (6Z,9Z)-octadecadienoyl-CoA + 0.0025 (6Z,9Z,12Z,15Z)-octadecatetraenoyl-CoA + 0.0004 (6Z,9Z,12Z,15Z,18Z)-tetracosapentaenoyl-CoA + 0.0004 (6Z,9Z,12Z,15Z,18Z,21Z)-tetracosahexaenoyl-CoA + 0.0004 (7Z)-octadecenoyl-CoA + 0.0004 (7Z)-tetradecenoyl-CoA + 0.0014 (7Z,10Z,13Z,16Z)-docosatetraenoyl-CoA + 0.0059 (7Z,10Z,13Z,16Z,19Z)-docosapentaenoyl-CoA + 0.0004 (8Z,11Z)-eicosadienoyl-CoA + 0.0115 (8Z,11Z,14Z,17Z)-eicosatetraenoyl-CoA + 0.0004 (9E)-octadecenoyl-CoA + 0.0004 (9E)-tetradecenoyl-CoA + 0.0004 (9Z,12Z,15Z,18Z)-tetracosatetraenoyl-CoA + 0.0004 (9Z,12Z,15Z,18Z,21Z)-tetracosapentaenoyl-CoA + 0.0004 10,13,16,19-docosatetraenoyl-CoA + 0.0004 10,13,16-docosatrienoyl-CoA + 0.0004 12,15,18,21-tetracosatetraenoyl-CoA + 0.0004 13,16,19-docosatrienoyl-CoA + 0.0004 5-tetradecenoyl-CoA + 0.0004 7-hexadecenoyl-CoA + 0.0004 9-eicosenoyl-CoA + 0.0004 9-heptadecenoyl-CoA + 0.1083 arachidonyl-CoA + 0.025 cis-vaccenoyl-CoA + 0.0215 dihomo-gamma-linolenoyl-CoA + 0.0004 docosanoyl-CoA + 0.0004 eicosanoyl-CoA + 0.0029 gamma-linolenoyl-CoA + 0.0004 heneicosanoyl-CoA + 0.0004 heptadecanoyl-CoA + 0.0004 hexacosanoyl-CoA + 0.0004 hexacosenoyl-CoA + 0.0004 lauroyl-CoA + 0.0084 linolenoyl-CoA + 0.1915 linoleoyl-CoA + 0.0133 myristoyl-CoA + 0.0004 nonadecanoyl-CoA + 0.1545 oleoyl-CoA + 0.0219 palmitoleoyl-CoA + 0.222 palmitoyl-CoA + 0.0004 pentadecanoyl-CoA + 0.1498 stearoyl-CoA + 0.0004 tetracosanoyl-CoA + 0.0004 tricosanoyl-CoA + 0.0004 tridecanoyl-CoA in the cytosol. acyl-CoA pool formation and breakdown, no gene assigned. Closed in the default model.
- 0.0001 (10Z)-heptadecenoyl-CoA + 0.0001 (11Z)-docosenoyl-CoA + 0.0001 (11Z)-eicosenoyl-CoA + 0.0001 (11Z,14Z)-eicosadienoyl-CoA + 0.0001 (11Z,14Z,17Z)-eicosatrienoyl-CoA + 0.0001 (13Z)-docosenoyl-CoA + 0.0001 (13Z)-eicosenoyl-CoA + 0.0001 (13Z)-octadecenoyl-CoA + 0.0001 (13Z,16Z)-docosadienoyl-CoA + 0.0001 (15Z)-tetracosenoyl-CoA + 0.0016 (4Z,7Z,10Z,13Z,16Z)-docosapentaenoyl-CoA + 0.0081 (4Z,7Z,10Z,13Z,16Z,19Z)-docosahexaenoyl-CoA + 0.0001 (5Z,8Z,11Z)-eicosatrienoyl-CoA + 0.0003 (5Z,8Z,11Z,14Z,17Z)-eicosapentaenoyl-CoA + 0.0001 (6Z,9Z)-octadecadienoyl-CoA + 0.0025 (6Z,9Z,12Z,15Z)-octadecatetraenoyl-CoA + 0.0001 (6Z,9Z,12Z,15Z,18Z)-tetracosapentaenoyl-CoA + 0.0001 (6Z,9Z,12Z,15Z,18Z,21Z)-tetracosahexaenoyl-CoA + 0.0001 (7Z)-octadecenoyl-CoA + 0.0001 (7Z)-tetradecenoyl-CoA + 0.0032 (7Z,10Z,13Z,16Z)-docosatetraenoyl-CoA + 0.0018 (7Z,10Z,13Z,16Z,19Z)-docosapentaenoyl-CoA + 0.0001 (8Z,11Z)-eicosadienoyl-CoA + 0.0001 (8Z,11Z,14Z,17Z)-eicosatetraenoyl-CoA + 0.0001 (9E)-octadecenoyl-CoA + 0.0001 (9E)-tetradecenoyl-CoA + 0.0001 (9Z,12Z,15Z,18Z)-tetracosatetraenoyl-CoA + 0.0001 (9Z,12Z,15Z,18Z,21Z)-tetracosapentaenoyl-CoA + 0.0001 10,13,16,19-docosatetraenoyl-CoA + 0.0001 10,13,16-docosatrienoyl-CoA + 0.0001 12,15,18,21-tetracosatetraenoyl-CoA + 0.0001 13,16,19-docosatrienoyl-CoA + 0.0001 5-tetradecenoyl-CoA + 0.0229 7-hexadecenoyl-CoA + 0.0001 9-eicosenoyl-CoA + 0.0001 9-heptadecenoyl-CoA + 0.0521 arachidonyl-CoA + 0.0217 cis-vaccenoyl-CoA + 0.0023 dihomo-gamma-linolenoyl-CoA + 0.0001 docosanoyl-CoA + 0.0001 eicosanoyl-CoA + 0.003 gamma-linolenoyl-CoA + 0.0001 heneicosanoyl-CoA + 0.0001 heptadecanoyl-CoA + 0.0001 hexacosanoyl-CoA + 0.0001 hexacosenoyl-CoA + 0.0001 lauroyl-CoA + 0.0119 linolenoyl-CoA + 0.281 linoleoyl-CoA + 0.0024 myristoyl-CoA + 0.0001 nonadecanoyl-CoA + 0.4226 oleoyl-CoA + 0.0001 palmitoleoyl-CoA + 0.12 palmitoyl-CoA + 0.0001 pentadecanoyl-CoA + 0.0384 stearoyl-CoA + 0.0001 tetracosanoyl-CoA + 0.0001 tricosanoyl-CoA + 0.0001 tridecanoyl-CoA → acyl-CoA-bile-PC pool in the cytosol. MAR00553, no gene assigned. PMID 3111757.
- cholesterol-ester pool ⇌ 0.0004 cholesterol-ester-10,13,16,19-docosa + 0.0004 cholesterol-ester-10,13,16-docosa + 0.0004 cholesterol-ester-10-hepta + 0.0004 cholesterol-ester-11,14,17-eico + 0.0004 cholesterol-ester-11,14-eicosa + 0.0004 cholesterol-ester-11-docose + 0.0004 cholesterol-ester-11-eico + 0.0004 cholesterol-ester-12,15,18,21-tetracosa + 0.0004 cholesterol-ester-13,16,19-doco + 0.0004 cholesterol-ester-13,16-docosa + 0.0004 cholesterol-ester-13-docose + 0.0004 cholesterol-ester-13-eicose + 0.0004 cholesterol-ester-13-octade + 0.0004 cholesterol-ester-15-tetra + 0.0278 cholesterol-ester-4,7,10,13,16,19-doco + 0.0038 cholesterol-ester-4,7,10,13,16-docosa + 0.0116 cholesterol-ester-5,8,11,14,17-eico + 0.0004 cholesterol-ester-5,8,11-eico + 0.0004 cholesterol-ester-5-tetra + 0.0004 cholesterol-ester-6,9,12,15,18,21-tetra + 0.0004 cholesterol-ester-6,9,12,15,18-tetraco + 0.0025 cholesterol-ester-6,9,12,15-octa + 0.0004 cholesterol-ester-6,9-octa + 0.0059 cholesterol-ester-7,10,13,16,19-docosa + 0.0014 cholesterol-ester-7,10,13,16-docosa + 0.0004 cholesterol-ester-7-hexa + 0.0004 cholesterol-ester-7-octade + 0.0004 cholesterol-ester-7-tetrade + 0.0115 cholesterol-ester-8,11,14,17-eico + 0.0004 cholesterol-ester-8,11-eico + 0.0004 cholesterol-ester-9,12,15,18,21-tetra + 0.0004 cholesterol-ester-9,12,15,18-tetraco + 0.0004 cholesterol-ester-9-eicose + 0.0004 cholesterol-ester-9-heptade + 0.0004 cholesterol-ester-9-octa + 0.0004 cholesterol-ester-9-tetrade + 0.1083 cholesterol-ester-arach + 0.025 cholesterol-ester-cis-vac + 0.0215 cholesterol-ester-dihomo-gamma + 0.0004 cholesterol-ester-docosa + 0.0004 cholesterol-ester-eico + 0.0029 cholesterol-ester-gamma-lin + 0.0004 cholesterol-ester-heneico + 0.0004 cholesterol-ester-hepta + 0.0004 cholesterol-ester-hexacosa + 0.0004 cholesterol-ester-hexecose + 0.0004 cholesterol-ester-laur + 0.1915 cholesterol-ester-lin + 0.0084 cholesterol-ester-linolen + 0.0133 cholesterol-ester-myrist + 0.0004 cholesterol-ester-nanode + 0.1545 cholesterol-ester-ol + 0.222 cholesterol-ester-palm + 0.0219 cholesterol-ester-palmn + 0.0004 cholesterol-ester-penta + 0.1498 cholesterol-ester-stea + 0.0004 cholesterol-ester-tetraco + 0.0004 cholesterol-ester-trico + 0.0004 cholesterol-ester-tridec in the endoplasmic reticulum. cholesterol-ester pool formation and breakdown, no gene assigned.
- 0.19 1,2-diacylglycerol-LD-TAG pool + 0.0014 1-acyl-PE pool + 0.0024 1-radyl-2-acyl-sn-glycero-3-phosphocholine + 0.0006 2-lysolecithin pool + 0.005 cholesterol + 0.34 cholesterol-ester pool + 0.0008 O-1-alk-1-enyl-2-acyl-sn-glycero-3-phosphoethanolamine + 0.0092 PC-LD pool + 0.0034 PE-LD pool + 0.0016 PI pool + 0.0002 PS-LD pool + 0.0004 SM pool + 0.44 TAG-LD pool + 0.005 fatty acid pool → lipid droplet in the cytosol. MAR00031, encoded by PLIN3 or FITM1 or PLIN2 or PLIN1 or PLIN4 or BSCL2 or CIDEA or FITM2. Closed in the default model.
- lipid droplet → 0.19 1,2-diacylglycerol-LD-TAG pool + 0.0014 1-acyl-PE pool + 0.0024 1-radyl-2-acyl-sn-glycero-3-phosphocholine + 0.0006 2-lysolecithin pool + 0.005 cholesterol + 0.34 cholesterol-ester pool + 0.0008 O-1-alk-1-enyl-2-acyl-sn-glycero-3-phosphoethanolamine + 0.0092 PC-LD pool + 0.0034 PE-LD pool + 0.0016 PI pool + 0.0002 PS-LD pool + 0.0004 SM pool + 0.44 TAG-LD pool + 0.005 fatty acid pool in the cytosol. MAR00032, encoded by PRKACA or PRKACB or PRKACG or FABP4 or PPP1CA or PPP1CC or PPP1CB. Closed in the default model.
- fatty acid pool ⇌ 0.0004 (10Z)-heptadecenoic acid + 0.0004 (11Z,14Z)-eicosadienoic acid + 0.0004 (11Z,14Z,17Z)-eicosatrienoic acid + 0.0004 (13Z)-eicosenoic acid + 0.0004 (13Z)-octadecenoic acid + 0.0004 (13Z,16Z)-docosadienoic acid + 0.0038 (4Z,7Z,10Z,13Z,16Z)-DPA + 0.0004 (6Z,9Z)-octadecadienoic acid + 0.0004 (6Z,9Z,12Z,15Z,18Z)-TPA + 0.0004 (6Z,9Z,12Z,15Z,18Z,21Z)-THA + 0.0004 (7Z)-octadecenoic acid + 0.0004 (7Z)-tetradecenoic acid + 0.0004 (9E)-tetradecenoic acid + 0.0004 (9Z,12Z,15Z,18Z)-TTA + 0.0004 (9Z,12Z,15Z,18Z,21Z)-TPA + 0.0004 10,13,16,19-docosatetraenoic acid + 0.0004 10,13,16-docosatriynoic acid + 0.0004 12,15,18,21-tetracosatetraenoic acid + 0.0004 13,16,19-docosatrienoic acid + 0.0004 7-palmitoleic acid + 0.0004 8,11-eicosadienoic acid + 0.0004 9-eicosenoic acid + 0.0004 9-heptadecylenic acid + 0.0014 adrenic acid + 0.1083 arachidonate + 0.0004 behenic acid + 0.0004 cerotic acid + 0.0004 cis-cetoleic acid + 0.0004 cis-erucic acid + 0.0004 cis-gondoic acid + 0.025 cis-vaccenic acid + 0.0278 DHA + 0.0215 dihomo-gamma-linolenate + 0.0059 DPA + 0.0004 eicosanoate + 0.0004 elaidate + 0.0116 EPA + 0.0029 gamma-linolenate + 0.0004 henicosanoic acid + 0.0004 lauric acid + 0.0004 lignocerate + 0.1915 linoleate + 0.0084 linolenate + 0.0004 margaric acid + 0.0004 mead acid + 0.0133 myristic acid + 0.0004 nervonic acid + 0.0004 nonadecylic acid + 0.1545 oleate + 0.0115 omega-3-arachidonic acid + 0.222 palmitate + 0.0219 palmitolate + 0.0004 pentadecylic acid + 0.0004 physeteric acid + 0.1498 stearate + 0.0025 stearidonic acid + 0.0004 tricosanoic acid + 0.0004 tridecylic acid + 0.0004 ximenic acid in the cytosol. Fatty acid pool formation and breakdown, no gene assigned.